KBase model GCF_000967915.1: Alternate Carbon Metabolism
Organism: Acholeplasma brassicae
10 reactions and 4 genes.
The model file names no subsystems; reactions are grouped by the subsystem or pathway that their identifiers have in BiGG, VMH, KEGG or MetaCyc, so a group may be only a fragment of its pathway.

1. Lactose galactohydrolase, EC 3.2.1.108, 3.2.1.23
   H2O + LACT <-> D-Glucose + Galactose  (cytosol)
   Genes: BN853_RS07475
   KEGG R06114

2. Maltodextrin glucosidase (maltopentaose)
   H2O + Maltopentaose <-> D-Glucose + Maltotetraose  (cytosol)
   Genes: BN853_RS03520

3. Maltodextrin glucosidase (maltohexaose)
   H2O + Maltohexaose <-> D-Glucose + Maltopentaose  (cytosol)
   Genes: BN853_RS03520

4. Maltodextrin glucosidase (maltotetraose)
   H2O + Maltotetraose <-> D-Glucose + Amylotriose  (cytosol)
   Genes: BN853_RS03520

5. Maltodextrin glucosidase (maltoheptaose)
   H2O + Maltoheptaose <-> D-Glucose + Maltohexaose  (cytosol)
   Genes: BN853_RS03520

6. Arbutin 6-phosphate glucohydrolase, EC 3.2.1.86
   H2O + Arbutin-6P <-> D-glucose-6-phosphate + Quinol  (cytosol)
   Genes: BN853_RS01945

7. Glycolate oxidase
   Glycolate + Ubiquinone-8 <-> Glyoxalate + Ubiquinol-8  (cytosol)
   Genes: BN853_RS01930

8. Glycolate oxidase
   Glycolate + Menaquinone 8 -> Glyoxalate + Menaquinol 8  (cytosol)
   Genes: BN853_RS01930

9. Glycolate oxidase
   Glycolate + 2-Demethylmenaquinone 8 -> Glyoxalate + 2-Demethylmenaquinol 8  (cytosol)
   Genes: BN853_RS01930

10. allantoate amidohydrolase, EC 3.5.3.9
   CO2 + 2 NH3 + Ureidoglycolate -> 2 H2O + 2 H+ + Allantoate  (cytosol)

Genes: BN853_RS03520, BN853_RS07475, BN853_RS01945, BN853_RS01930